Triacylglycerol Degradation TG(18:2(9Z,12Z)/22:1(13Z)/20:1(13Z)) (SMP0013185, PW014049)

Organism: Arabidopsis thaliana
Category: Metabolite Pathway / Metabolic

Steps:
1. Water + TG(18:2(9Z,12Z)/22:1(13Z)/20:1(13Z)) => DG(18:2(9Z,12Z)/22:1(13Z)/0:0) + Hydrogen Ion + Paullinic acid; catalyst: triacylglycerol lipase (SDP1); EC 3.1.1.3
2. Water + DG(18:2(9Z,12Z)/22:1(13Z)/0:0) => Linoleic acid + MG(0:0/22:1(13Z)/0:0) + Hydrogen Ion; catalyst: diglyceride lipase (?); EC 3.1.1.34/3.1.1.79
3. MG(0:0/22:1(13Z)/0:0) => MG(22:1(13Z)/0:0/0:0); spontaneous
4. Water + MG(22:1(13Z)/0:0/0:0) => Glycerol + Hydrogen Ion + Erucic acid; catalyst: acylhydrolase (DSEL); EC 3.1.1.23
5. Glycerol + Adenosine triphosphate <=> Adenosine diphosphate + Hydrogen Ion + Glycerol 3-phosphate; catalyst: glycerol kinase (NHO1); EC 2.7.1.30
6. Transport: Glycerol 3-phosphate [Cytosol] => Glycerol 3-phosphate [Mitochondrial Inner Membrane]; transporter: glycerol 3-phosphate transporter (?)
7. Glycerol 3-phosphate + an electron-transfer quinone => Glycerone phosphate + electron-transfer quinol; catalyst: glycerol-3-phosphate dehydrogenase (SDP6); EC 1.1.5.3

Linked pathways:
diacylglycerol and triacylglycerol biosynthesis via TG(18:2(9Z,12Z)/22:1(13Z)/20:1(13Z))

Proteins:
glycerol kinase (NHO1, Q9M8L4); acylhydrolase (DSEL, O49523); glycerol 3-phosphate transporter (?, Z0Z000); glycerol-3-phosphate dehydrogenase (SDP6, Q9SS48); diglyceride lipase (?, Z0Z000); triacylglycerol lipase (SDP1, Q9LZA6)

Metabolites:
Adenosine diphosphate; Adenosine triphosphate; DG(18:2(9Z,12Z)/22:1(13Z)/0:0); Erucic acid; Glycerol; Glycerol 3-phosphate; Glycerone phosphate; Hydrogen Ion; Linoleic acid; MG(0:0/22:1(13Z)/0:0); MG(22:1(13Z)/0:0/0:0); Paullinic acid; TG(18:2(9Z,12Z)/22:1(13Z)/20:1(13Z)); Water; an electron-transfer quinone; electron-transfer quinol

Summary:
In higher plants, the primary seed storage reserve is triacylglycerol rather than carbohydrates. Thus, triacylglycerol degradation is an important pathway from which plants obtain energy for growth. First, triacylglycerol lipase, an enzyme localized to the oil body (storage vacuole) membrane, catalyzes the conversion of a triglyceride into a 1,2-diglyceride. Second, the predicted enzyme diglyceride lipase (coloured orange in the image) is theorized to catalyze the conversion of a 1,2-diglyceride iinto a 2-acylglycerol. Third, a 2-acylglycerol is spontaneously converted into a 1-monoglyceride. Fourth, acylhydrolase catalyzes the conversion of a 1-monoglyceride into glycerol. Fifth, glycerol kinase catalyzes the conversion of glycerol into glycerol 3-phosphate. Sixth, glycerol-3-phosphate dehydrogenase (coloured dark green in the image), localized to the mitochondrial inner membrane, catalyzes the conversion of glycerol 3-phosphate into glycerone phosphate.

References:
PMID 22303259, PMID 21477884, PMID 14756771, PMID 12586344, PMID 11130712, PMID 27862469, PMID 11130713